One subsystem of . (ModelSEED/MicrobiomeNotebooks), a genome-scale metabolic model of Collinsella aerofaciens ATCC 25986: 37 reactions and 27 genes.
The model file names no subsystems; reactions are grouped by the subsystem or pathway that their identifiers have in BiGG, VMH, KEGG or MetaCyc, so a group may be only a fragment of its pathway.

1. ATP:CMP phosphotransferase, EC 2.7.4.14, 2.7.4.25
   ATP + CMP + H+ <=> ADP + CDP  (cytosol)
   Genes: PAEINE_01305 or PAEINE_06860

2. ATP:CDP phosphotransferase, EC 2.7.4.6
   ATP + CDP <=> ADP + CTP  (cytosol)
   Genes: PAEINE_05630

3. 2'-Deoxyuridine 5'-triphosphate:oxydized-thioredoxin 2'-oxidoreductase, EC 1.17.4.2
   CTP + trdrd => H2O + dCTP + trdox  (cytosol)
   Genes: PAEINE_04535

4. ATP:dCDP phosphotransferase, EC 2.7.4.6
   ATP + dCDP <=> ADP + dCTP  (cytosol)
   Genes: PAEINE_05630

5. NADPH:oxidized-thioredoxin oxidoreductase, EC 1.6.4.5, 1.8.1.9
   NADPH + H+ + trdox <=> NADP + trdrd  (cytosol)
   Genes: PAEINE_07010

6. 2'-Deoxyuridine 5'-triphosphate:oxydized-thioredoxin 2'-oxidoreductase, EC 1.17.4.2
   UTP + trdrd => H2O + dUTP + trdox  (cytosol)
   Genes: PAEINE_04535

7. ATP:dUDP phosphotransferase, EC 2.7.4.6
   ATP + dUDP <=> ADP + dUTP  (cytosol)
   Genes: PAEINE_05630

8. dUTP nucleotidohydrolase, EC 3.6.1.19, 3.6.1.23
   H2O + dUTP => PPi + 2 H+ + dUMP  (cytosol)
   Genes: PAEINE_07020

9. ATP:dUMP phosphotransferase, EC 2.7.4.4, 2.7.4.9
   ATP + H+ + dUMP <=> ADP + dUDP  (cytosol)
   Genes: PAEINE_10735

10. 2'-Deoxyuridine 5'-monophosphate phosphohydrolase, EC 3.1.3.5
   H2O + dUMP => Phosphate + Deoxyuridine  (cytosol)
   Genes: PAEINE_09715 or PAEINE_00030

11. 5,10-Methylenetetrahydrofolate:dUMP C-methyltransferase, EC 2.1.1.45
   5-10-Methylenetetrahydrofolate + dUMP => dTMP + Dihydrofolate  (cytosol)
   Genes: PAEINE_06275

12. Thymidylate 5'-phosphohydrolase, EC 3.1.3.35, 3.1.3.5
   H2O + dTMP => Phosphate + Thymidine  (cytosol)
   Genes: PAEINE_09715 or PAEINE_00030

13. ATP:dTMP phosphotransferase, EC 2.7.4.12, 2.7.4.13, 2.7.4.9
   ATP + H+ + dTMP <=> ADP + dTDP  (cytosol)
   Genes: PAEINE_10735

14. ATP:dTDP phosphotransferase, EC 2.7.4.6
   ATP + dTDP <=> ADP + TTP  (cytosol)
   Genes: PAEINE_05630

15. CTP diphosphohydrolase (diphosphate-forming), EC 3.6.1.-, 3.6.1.65, 3.6.1.8
   H2O + CTP => PPi + CMP + 2 H+  (cytosol)
   Genes: PAEINE_00045

16. ATP:2'-deoxy-5-hydroxymethylcytidine-5'-diphosphate phosphotransferase, EC 2.7.4.6
   ATP + 2'-Deoxy-5-hydroxymethylcytidine-5'-diphosphate => ADP + 2'-Deoxy-5-hydroxymethylcytidine-5'-triphosphate  (cytosol)
   Genes: PAEINE_05630

17. ATP:dCMP phosphotransferase, EC 2.7.4.14, 2.7.4.25
   ATP + H+ + dCMP <=> ADP + dCDP  (cytosol)
   Genes: PAEINE_01305 or PAEINE_06860

18. 2'-Deoxycytidine 5'-monophosphate phosphohydrolase, EC 3.1.3.-, 3.1.3.5
   H2O + dCMP => Phosphate + Deoxycytidine  (cytosol)
   Genes: PAEINE_09715 or PAEINE_00030

19. dCMP aminohydrolase, EC 3.5.4.12
   H2O + H+ + dCMP => NH3 + dUMP  (cytosol)
   Genes: PAEINE_10065

20. (S)-Dihydroorotate amidohydrolase, EC 3.5.2.3
   H2O + S-Dihydroorotate <=> H+ + N-Carbamoyl-L-aspartate  (cytosol)
   Genes: PAEINE_07240

21. Cytidine-5'-monophosphate phosphohydrolase, EC 3.1.3.5, 3.1.3.91
   H2O + CMP => Phosphate + Cytidine  (cytosol)
   Genes: PAEINE_09715 or PAEINE_00030

22. uracil hydro-lyase (adding D-ribose 5-phosphate;pseudouridine-5'-phosphate-forming), EC 3.2.-.-, 4.2.1.70
   Uracil + ribose-5-phosphate => H2O + Pseudouridine 5'-phosphate  (cytosol)
   Genes: PAEINE_09440

23. UMP:diphosphate phospho-alpha-D-ribosyltransferase, EC 2.4.2.9
   Uracil + PRPP => PPi + H+ + UMP  (cytosol)
   Genes: PAEINE_07250 and PAEINE_00385

24. Uridine 5'-monophosphate phosphohydrolase, EC 3.1.3.5
   H2O + UMP => Phosphate + Uridine  (cytosol)
   Genes: PAEINE_09715 or PAEINE_00030

25. ATP:UMP phosphotransferase, EC 2.7.4.14, 2.7.4.22, 2.7.4.4
   ATP + H+ + UMP <=> ADP + UDP  (cytosol)
   Genes: PAEINE_07310

26. P1,P4-bis(5'-uridyl)-tetraphosphate uridylohydrolase, EC 3.6.1.17
   H2O + UppppU => UTP + H+ + UMP  (cytosol)
   Genes: PAEINE_04975

27. Uridine triphosphate pyrophosphohydrolase, EC 3.6.1.19, 3.6.1.8
   H2O + UTP => PPi + 2 H+ + UMP  (cytosol)
   Genes: PAEINE_00045

28. UTP:L-glutamine amido-ligase (ADP-forming), EC 6.3.4.2
   H2O + ATP + L-Glutamine + UTP => ADP + Phosphate + L-Glutamate + CTP + 2 H+  (cytosol)
   Genes: PAEINE_05115

29. UTP:ammonia ligase(ADP-forming), EC 6.3.4.2
   ATP + NH3 + UTP => ADP + Phosphate + CTP + 2 H+  (cytosol)
   Genes: PAEINE_05115

30. ATP:UDP phosphotransferase, EC 2.7.4.6
   ATP + UDP <=> ADP + UTP  (cytosol)
   Genes: PAEINE_05630

31. hydrogen-carbonate:L-glutamine amido-ligase (ADP-forming, carbamate-phosphorylating), EC 6.3.5.5
   H2O + 2 ATP + L-Glutamine + H2CO3 => 2 ADP + Phosphate + L-Glutamate + 2 H+ + Carbamoylphosphate  (cytosol)
   Genes: PAEINE_01195 and PAEINE_01190

32. Carbamoyl-phosphate:L-aspartate carbamoyltransferase, EC 2.1.3.2
   L-Aspartate + Carbamoylphosphate => Phosphate + H+ + N-Carbamoyl-L-aspartate  (cytosol)
   Genes: PAEINE_07245

33. (S)-dihydroorotate:NAD+ oxidoreductase, EC 1.3.1.14, 1.3.3.2
   NAD + S-Dihydroorotate <=> NADH + H+ + Orotate  (cytosol)
   Genes: PAEINE_07235 or PAEINE_07230

34. Orotidine-5'-phosphate:diphosphate phospho-alpha-D-ribosyl-transferase, EC 2.4.2.10
   PRPP + Orotate => PPi + H+ + Orotidylic acid  (cytosol)
   Genes: PAEINE_01765

35. orotidine-5'-phosphate carboxy-lyase (UMP-forming), EC 4.1.1.23
   H+ + Orotidylic acid => CO2 + UMP  (cytosol)
   Genes: PAEINE_07225

36. 5,6-Dihydrouracil amidohydrolase, EC 3.5.2.2
   H2O + Hydrouracil => H+ + 3-Ureidopropanoate  (cytosol)
   Genes: PAEINE_09280

37. 5,6-Dihydrothymine amidohydrolase, EC 3.5.2.2
   H2O + Dihydrothymine => H+ + 3-Ureidoisobutyrate  (cytosol)
   Genes: PAEINE_09280

Genes: PAEINE_01305, PAEINE_06860, PAEINE_05630, PAEINE_09715, PAEINE_00030, PAEINE_04535, PAEINE_07225, PAEINE_10065, PAEINE_01765, PAEINE_07240, PAEINE_00045, PAEINE_09440, PAEINE_07250, PAEINE_00385, PAEINE_05115, PAEINE_07245, PAEINE_04975, PAEINE_01195, PAEINE_01190, PAEINE_07235, PAEINE_07230, PAEINE_10735, PAEINE_09280, PAEINE_07310, PAEINE_07020, PAEINE_07010, PAEINE_06275

Subsystem: Pyrimidine metabolism